Pyruvate metabolism in an organism or community that the file does not name
Subsystem of P2_C10 (Mvgnu/glyclact), a genome-scale metabolic model of an organism or community that the file does not name. It holds 15 reactions and 14 genes.
The model file names no subsystems; reactions are grouped by the subsystem or pathway that their identifiers have in BiGG, VMH, KEGG or MetaCyc, so a group may be only a fragment of its pathway.

- Acetate + ATP <=> Acetyl phosphate + ADP in the cytosol. Acetate kinase (EC 2.7.2.1, 2.7.2.15), encoded by JGCNIGKH_00644. Rhea 11352, 11353; KEGG R00315; MetaNetX MNXR95269.
- Acetyl-CoA + Phosphate <=> Acetyl phosphate + CoA in the cytosol. Phosphotransacetylase (EC 2.3.1.8), encoded by JGCNIGKH_00643. Rhea 19521, 19522; KEGG R00230; MetaNetX MNXR103319.
- Hydroxy ethyl Thiamin diphosphate + Lipoamide <=> S-Acetyldihydrolipoamide + Thiamine diphosphate in the cytosol. 2-alpha-Hydroxyethylthiamine diphosphate lipoamide, no gene assigned.
- Acetate + ATP + CoA => Acetyl-CoA + AMP + Diphosphate in the cytosol. Acetyl-CoA synthetase (EC 6.2.1.1), encoded by JGCNIGKH_00664. Rhea 23176, 23177; KEGG R00235; MetaNetX MNXR95413.
- L-Lactaldehyde + NAD+ <=> H+ + Methylglyoxal + NADH in the cytosol. Alcohol dehydrogenase (L-lactaldehyde) (EC 1.1.1.21, 1.1.1.6, 1.1.1.78), encoded by JGCNIGKH_00804. KEGG R02531, R10715; MetaNetX MNXR95715.
- Reduced glutathione + Methylglyoxal => (R)-S-Lactoylglutathione in the cytosol. GLYCS_I, encoded by JGCNIGKH_00380.
- H2O + (R)-S-Lactoylglutathione => Reduced glutathione + H+ + L-Lactate in the cytosol. GLYCS_II, encoded by JGCNIGKH_01522.
- 2 Ferricytochrome c C42H52FeN8O6S2 + L-Lactate => 2 Ferrocytochrome c C42H53FeN8O6S2 + Pyruvate in the cytosol. L LACD, encoded by JGCNIGKH_00655. MetaNetX MNXR101095.
- D-3-Amino-isobutanoate + Pyruvate <=> 2-Methyl-3-oxopropanoate + L-Alanine in the cytosol. D3AIBT, no gene assigned.
- L-Lactate <=> D-Lactate in the cytosol. Lactate racemase (EC 5.1.2.1), encoded by JGCNIGKH_01351. Rhea 10960, 10961; KEGG R01450; MetaNetX MNXR101281.
- FAD + L-Malate => FADH2 + Oxaloacetate in the cytosol. (S)-Malate:(acceptor) oxidoreductase (EC 1.1.5.4), encoded by JGCNIGKH_00652. Rhea 31291, 31292; KEGG R01257; MetaNetX MNXR97508.
- CO2 + IDP + Phosphoenolpyruvate => ITP + Oxaloacetate in the cytosol. ITPOXAL, no gene assigned.
- ATP [cytosol] + H2O [cytosol] + Sodium [cytosol] => ADP [cytosol] + H+ [cytosol] + Sodium [extracellular space] + Phosphate [cytosol]. Sodium transport out via ABC system (EC 3.6.3.15, 3.6.3.7), encoded by JGCNIGKH_03035. Rhea 14633, 14634; MetaNetX MNXR101802.
- Acetaldehyde + H+ + NADH <=> Ethanol + NAD+ in the cytosol. Alcohol dehydrogenase  reverse rxn  acetaldehyde   ethanol (EC 1.1.1.1, 1.1.1.71), encoded by JGCNIGKH_00394 or JGCNIGKH_03271. Rhea 25290, 25291; KEGG R00754; MetaNetX MNXR95725.
- Ethanol + NAD+ <=> Acetaldehyde + H+ + NADH in the cytosol. Alcohol dehydrogenase (ethanol) (EC 1.1.1.1, 1.1.1.71), encoded by JGCNIGKH_00626 or JGCNIGKH_02375. Rhea 25290, 25291; KEGG R00754; MetaNetX MNXR95725.